Fatty acid oxidation in Homo sapiens (part 3 of 3)
Subsystem of Generic genome-scale metabolic model of Homo sapiens (QuantitativeBiology/ai-hackathon-humangem), a genome-scale metabolic model of Homo sapiens. It holds 437 reactions and 70 genes.

297. 3-hydroxyacyl-CoA dehydrogenase ((7Z,10Z,13Z,16Z,19Z)-docosapentaenoyl-CoA), EC 1.1.1.35
   (7Z,10Z,13Z,16Z,19Z)-docosapentaenoyl-CoA + H+ + malonyl-CoA → 3-oxo-all-cis-6,9,12,15,18-tetracosapentaenoyl-CoA + CO2 + CoA  (endoplasmic reticulum)
   Genes: ELOVL5 or ELOVL1 or ELOVL6 or ELOVL2
   Evidence: PMID 10970790

298. ELOVL fatty acid elongase (3-oxo-all-cis-6,9,12,15,18-tetracosapentaenoyl-CoA), EC 1.3.3.6
   3-oxo-all-cis-6,9,12,15,18-tetracosapentaenoyl-CoA + H+ + NADPH ⇌ 3(S)-hydroxy-tetracosa-9,12,15,18,21-all-cis-pentaenoyl-CoA + NADP+  (endoplasmic reticulum)
   Genes: ELOVL1
   Evidence: PMID 10970790

299. ELOVL fatty acid elongase, EC 4.2.1.17
   3(S)-hydroxy-tetracosa-9,12,15,18,21-all-cis-pentaenoyl-CoA ⇌ 2-trans-9,12,15,18,21-all-cis-tetracosahexaenoyl-CoA + H2O  (endoplasmic reticulum)
   Genes: ELOVL1
   Evidence: PMID 10970790

300. ELOVL fatty acid elongase (2-trans-9,12,15,18,21-all-cis-tetracosahexaenoyl-CoA), EC 2.3.1.199
   2-trans-9,12,15,18,21-all-cis-tetracosahexaenoyl-CoA + H+ + NADPH ⇌ (9Z,12Z,15Z,18Z,21Z)-tetracosapentaenoyl-CoA + NADP+  (endoplasmic reticulum)
   Genes: ELOVL1
   Evidence: PMID 10970790

301. (4Z,7Z,10Z,13Z,16Z,19Z)-docosahexaenoyl-CoA reduction
   (4Z,7Z,10Z,13Z,16Z,19Z)-docosahexaenoyl-CoA + 3 H+ + NADPH ⇌ (7Z,10Z,13Z,16Z)-docosatetraenoyl-CoA + NADP+  (cytosol)
   Evidence: PMID 10970790

302. ELOVL fatty acid elongase ((7Z,10Z,13Z,16Z)-docosatetraenoyl-CoA), EC 2.3.1.199
   (7Z,10Z,13Z,16Z)-docosatetraenoyl-CoA + malonyl-CoA → 3-oxo-all-cis-6,9,12,15,18-tetracosapentaenoyl-CoA + CO2 + CoA + H+  (cytosol)
   Genes: ELOVL5 or ELOVL4 or ELOVL6 or ELOVL2
   Evidence: PMID 10970790

303. ELOVL fatty acid elongase ((4Z,7Z,10Z,13Z,16Z,19Z)-docosahexaenoyl-CoA), EC 2.3.1.199
   (4Z,7Z,10Z,13Z,16Z,19Z)-docosahexaenoyl-CoA + 3 H+ + NADPH ⇌ (7Z,10Z,13Z,16Z)-docosatetraenoyl-CoA + NADP+  (endoplasmic reticulum)
   Genes: ELOVL1
   Evidence: PMID 10970790

304. ELOVL fatty acid elongase ((7Z,10Z,13Z,16Z)...), EC 1.1.1.50
   (7Z,10Z,13Z,16Z)-docosatetraenoyl-CoA + malonyl-CoA → 3-oxo-all-cis-6,9,12,15,18-tetracosapentaenoyl-CoA + CO2 + CoA + H+  (endoplasmic reticulum)
   Genes: ELOVL5 or ELOVL1 or ELOVL6 or ELOVL2
   Evidence: PMID 10970790

305. 3beta-hydroxy-Delta(5)-steroid dehydrogenase (arachidonyl-CoA), EC 1.1.1.145
   arachidonoyl-CoA + H+ + malonyl-CoA → 3-oxo-docosa-7,10,13,16-all-cis-tetraenoyl-CoA + CO2 + CoA  (endoplasmic reticulum)
   Genes: ELOVL5 or ELOVL1 or ELOVL6 or ELOVL2
   Evidence: PMID 10970790

306. ELOVL fatty acid elongase (3-oxo-docosa-7,10,13,16-all-cis-tetraenoyl-CoA), EC 2.3.1.199
   3-oxo-docosa-7,10,13,16-all-cis-tetraenoyl-CoA + H+ + NADPH ⇌ 3(S)-hydroxy-docosa-7,10,13,16-all-cis-tetraenoyl-CoA + NADP+  (endoplasmic reticulum)
   Genes: ELOVL1
   Evidence: PMID 10970790

307. ELOVL fatty acid elongase, EC 2.3.1.199
   3(S)-hydroxy-docosa-7,10,13,16-all-cis-tetraenoyl-CoA ⇌ (2E,7Z,10Z,13Z,16Z)-docosapentaenoyl-CoA + H2O  (endoplasmic reticulum)
   Genes: ELOVL1
   Evidence: PMID 10970790

308. ELOVL fatty acid elongase (linoleoyl-CoA), EC 2.3.1.199
   H+ + linoleoyl-CoA + malonyl-CoA → 3-oxoeicosa-cis,cis-11,14-dienoyl-CoA + CO2 + CoA  (endoplasmic reticulum)
   Genes: ELOVL5 or ELOVL1 or ELOVL6 or ELOVL2
   Evidence: PMID 10970790

309. ELOVL fatty acid elongase (3-oxoeicosa-cis,cis-11,14-dienoyl-CoA), EC 2.3.1.199
   3-oxoeicosa-cis,cis-11,14-dienoyl-CoA + H+ + NADPH ⇌ (3S)-hydroxy-eicosa-cis,cis-11,14-dienoyl-CoA + NADP+  (endoplasmic reticulum)
   Genes: ELOVL1
   Evidence: PMID 10970790

310. ELOVL fatty acid elongase ((3S)-hydroxy-eicosa-cis,cis-11,14-dienoyl-CoA), EC 2.3.1.199
   (3S)-hydroxy-eicosa-cis,cis-11,14-dienoyl-CoA ⇌ H2O + trans,cis,cis-2,11,14-eicosatrienoyl-CoA  (endoplasmic reticulum)
   Genes: ELOVL1
   Evidence: PMID 10970790

311. ELOVL fatty acid elongase (trans,cis,cis-2,11,14-eicosatrienoyl-CoA), EC 2.3.1.199
   H+ + NADPH + trans,cis,cis-2,11,14-eicosatrienoyl-CoA ⇌ (11Z,14Z)-eicosadienoyl-CoA + NADP+  (endoplasmic reticulum)
   Genes: ELOVL1
   Evidence: PMID 10970790

312. enoyl-CoA hydratase, EC 4.2.1.17
   3alpha,7alpha,12alpha-trihydroxy-5beta-cholest-24-enoyl-CoA + H2O ⇌ 24(R),25(R)-varanoyl-CoA  (peroxisome)
   Genes: EHHADH
   Evidence: PMID 10709654

313. 3-hydroxyacyl-CoA dehydrogenase, EC 1.1.1.35
   NAD+ + 24(R),25(R)-varanoyl-CoA ⇌ 3alpha,7alpha,12alpha-trihydroxy-5beta-24-oxocholestanoyl-CoA + H+ + NADH  (peroxisome)
   Genes: EHHADH or HSD17B4
   Evidence: PMID 10709654

314. 3-hydroxyacyl-CoA dehydrogenase, EC 1.1.1.35
   NAD+ + 24(R),25(R)-varanoyl-CoA ⇌ 3alpha,7alpha,12alpha-trihydroxy-5beta-24-oxocholestanoyl-CoA + H+ + NADH  (cytosol)
   Evidence: PMID 10709654

315. acyl-CoA oxidase, EC 1.3.3.6
   FAD + cis-6-dodecenoyl-CoA → FADH2 + trans,cis-lauro-2,6-dienoyl-CoA  (peroxisome)
   Genes: ACOX3 or ACOX1 or ACOX2
   Evidence: PMID 11356164, 7775433

316. acyl-CoA oxidase, EC 1.3.3.6
   4-cis-decenoyl-CoA + O2 → H2O2 + 2-trans-4-cis-decadienoyl-CoA  (mitochondria)
   Genes: ACOX1
   Evidence: PMID 11356164, 7775433

317. Reduction (C10:2->C10:1), Mitochondrial, EC 1.3.1.124
   H+ + NADPH + 2-trans-4-cis-decadienoyl-CoA → NADP+ + trans-3-decenoyl-CoA  (mitochondria)
   Genes: DECR1
   Evidence: PMID 7818482

318. transport of 2-methylcrotonoyl-CoA into cytosol
   tiglyl-CoA [mitochondria] ⇌ tiglyl-CoA [cytosol]
   Genes: DBI
   Evidence: PMID 20511713, 11859412, 16908521, 8001684

319. transport of (R)-3-hydroxybutanoyl-CoA into cytosol
   (R)-3-hydroxybutanoyl-CoA [mitochondria] ⇌ (R)-3-hydroxybutanoyl-CoA [cytosol]
   Genes: DBI
   Evidence: PMID 20511713, 11859412, 16908521, 8001684

320. Transport of Decanoate (N-C10:0) into the E.R. by Diffusion
   decanoic acid [cytosol] ⇌ decanoic acid [endoplasmic reticulum]
   Evidence: PMID 20086080, 16829065, 19801636, 10446294

321. Fatty Acid Omega Oxidation (Mc10->W-Ohmc10), Endoplasmatic Reticulum, EC 1.14.14.-
   decanoic acid + H+ + NADPH + O2 → H2O + NADP+ + 10-hydroxydecanoic acid  (endoplasmic reticulum)
   Genes: CYP4F2 and CYP4F3
   Evidence: PMID 8596483

322. Transport of W-Hydroxydecanoic Acid by Diffusion
   10-hydroxydecanoic acid [endoplasmic reticulum] ⇌ 10-hydroxydecanoic acid [cytosol]
   Evidence: PMID 10331655, 11478366

323. Fatty Acid Omega Oxidation (W-Ohmc10->Dc10)
   H2O + 2 NAD+ + 10-hydroxydecanoic acid → 3 H+ + 2 NADH + sebacic acid  (cytosol)
   Genes: ALDH3A2 and ADH5

324. Activation of Sebacic Acidd
   ATP + CoA + sebacic acid → AMP + PPi + sebacoyl-CoA  (cytosol)
   Evidence: PMID 16103133

325. Transport of Sebacic Acid into Cytosol (Diffusion)
   sebacic acid [peroxisome] ⇌ sebacic acid [cytosol]
   Genes: PXMP2
   Evidence: PMID 20086080, 16829065, 19801636, 10446294, 19352492
   Note: PXMP2 forms a non-selective pore in the peroxisomal membrane; Pxmp2-/- mice keep part of this permeability (PMID:19352492)

326. Absorption Or Uptake of 13-Docosenoic Acid into Cells
   ATP [cytosol] + cis-erucic acid [extracellular] + CoA [cytosol] → AMP [cytosol] + PPi [cytosol] + 13-docosenoyl-CoA [cytosol]
   Genes: SLC27A5 or SLC27A6 or SLC27A1 or SLC27A2 or SLC27A3 or SLC27A4
   Evidence: PMID 16868315, 17901542, 16357361, 17495600

327. Transport of Docosanoic Acid by Diffusion
   behenic acid [cytosol] ⇌ behenic acid [endoplasmic reticulum]
   Evidence: PMID 10331655, 11478365

328. Fatty Acid Omega Oxidation by Hydroxylases (C22->C22Dc), Endoplasmatic Reticulum, EC 1.14.14.-
   behenic acid + 2 H+ + 3 NADPH + 3 O2 → 4 H2O + 3 NADP+ + docosanedioic acid  (endoplasmic reticulum)
   Genes: CYP4F2 and CYP4F3
   Evidence: PMID 15716582, 19783438

329. Transport of Docosanedioic Acid by Diffusion
   docosanedioic acid [endoplasmic reticulum] ⇌ docosanedioic acid [cytosol]
   Evidence: PMID 10331655, 11478366

330. Excretion of Docosanedioic Acid
   docosanedioic acid [cytosol] ⇌ docosanedioic acid [extracellular]
   Evidence: PMID 15716582

331. Fatty Acid Omega Oxidation (C22->W-Ohc22), Endoplasmatic Reticulum, EC 1.14.14.-
   behenic acid + H+ + NADPH + O2 → H2O + NADP+ + 22-hydroxydocosanoic acid  (endoplasmic reticulum)
   Genes: CYP4F2 and CYP4F3
   Evidence: PMID 15716582, 19783438

332. Transport of W-Hydroxydocosanoic Acid by Diffusion
   22-hydroxydocosanoic acid [endoplasmic reticulum] ⇌ 22-hydroxydocosanoic acid [cytosol]
   Evidence: PMID 10331655, 11478366

333. Fatty Acid Omega Oxidation (W-Ohc22->C22Dc)
   H2O + 2 NAD+ + 22-hydroxydocosanoic acid → 3 H+ + 2 NADH + docosanedioic acid  (cytosol)
   Genes: ALDH3A2 and ADH5
   Evidence: PMID 15716582

334. Fatty Acid Beta Oxidation (C10:1->C8:0), Peroxisomal
   (2E)-decenoyl-CoA + CoA + H2O + NAD+ → acetyl-CoA + H+ + NADH + octanoyl-CoA  (peroxisome)
   Genes: ACAA1 and EHHADH and HSD17B4
   Evidence: PMID 20558530

335. Fatty Acid Beta Xoidation (C12:1->C10), Peroxisomal
   (2E)-dodecenoyl-CoA + CoA + H2O + NAD+ → acetyl-CoA + decanoyl-CoA + H+ + NADH  (peroxisome)
   Genes: ACAA1 and EHHADH and HSD17B4
   Evidence: PMID 10709653, 11296696, 11330072, 16766224

336. Fatty Acid Beta Oxidation (C16->C14), Mitochondrial
   CoA + FAD + H2O + NAD+ + palmitoyl-CoA → acetyl-CoA + FADH2 + H+ + myristoyl-CoA + NADH  (mitochondria)
   Genes: ACADVL and HADHA and HADHB
   Evidence: PMID 20195903, 20490924, 17143551

337. Beta Oxidation of Long Chain Fatty Acid, EC 1.3.8.7
   6 CoA + 6 FAD + 6 H2O + myristoyl-CoA + 6 NAD+ → 7 acetyl-CoA + 6 FADH2 + 6 H+ + 6 NADH  (mitochondria)
   Genes: ACADM or ACADS
   Evidence: PMID 2565344

338. trans-tetradec-2-enoyl-CoA reductase, EC 1.3.1.38
   myristoyl-CoA + NADP+ ⇌ (2E)-tetradecenoyl-CoA + H+ + NADPH  (mitochondria)
   Genes: MECR
   Evidence: PMID 12654921

339. Fatty Acid Beta Oxidation (C14->C12), Mitochondrial
   CoA + FAD + H2O + myristoyl-CoA + NAD+ → acetyl-CoA + FADH2 + H+ + lauroyl-CoA + NADH  (mitochondria)
   Genes: ACADVL and HADHA and HADHB
   Evidence: PMID 20195903, 20490924, 17143551

340. trans-dodec-2-enoyl-CoA reductase, EC 1.3.1.38
   lauroyl-CoA + NADP+ ⇌ (2E)-dodecenoyl-CoA + H+ + NADPH  (mitochondria)
   Genes: MECR
   Evidence: PMID 12654921

341. Fatty Acid Beta Oxidation (C12->C10), Mitochondrial
   CoA + FAD + H2O + lauroyl-CoA + NAD+ → acetyl-CoA + decanoyl-CoA + FADH2 + H+ + NADH  (mitochondria)
   Genes: ACADM and ECHS1 and HADH and ACAA2
   Evidence: PMID 20195903, 20490924, 17143551

342. trans-dec-2-enoyl-CoA reductase, EC 1.3.1.38
   decanoyl-CoA + NADP+ ⇌ (2E)-decenoyl-CoA + H+ + NADPH  (mitochondria)
   Genes: MECR
   Evidence: PMID 12654921

343. Fatty Acid Beta Oxidation (C12->Ohc12), Mitochondrial
   FAD + H2O + lauroyl-CoA → (S)-3-hydroxydodecanoyl-CoA + FADH2  (mitochondria)
   Genes: ACADM and ECHS1
   Evidence: PMID 1730577

344. diazepam binding inhibitor, acyl-CoA binding protein
   (S)-3-hydroxydodecanoyl-CoA [mitochondria] ⇌ (S)-3-hydroxydodecanoyl-CoA [cytosol]
   Genes: DBI
   Evidence: PMID 20511713, 11859412, 16908521, 8001684

345. Fatty Acid Beta Oxidation (C14->C14Oh), Mitochondrial
   FAD + H2O + myristoyl-CoA → (S)-3-hydroxytetradecanoyl-CoA + FADH2  (mitochondria)
   Genes: ACADVL and HADHA
   Evidence: PMID 11427448

346. diazepam binding inhibitor, acyl-CoA binding protein
   (S)-3-hydroxytetradecanoyl-CoA [mitochondria] ⇌ (S)-3-hydroxytetradecanoyl-CoA [cytosol]
   Genes: DBI
   Evidence: PMID 20511713, 11859412, 16908521, 8001684

347. Fatty Acid Beta Oxidation (C16->C16Oh), Mitochondrial
   FAD + H2O + palmitoyl-CoA → FADH2 + 3-hydroxyhexadecanoyl-CoA  (mitochondria)
   Genes: ACADVL and HADHA
   Evidence: PMID 9510849, 10657369

348. Transport of 3-Hydroxyhexadecanoylcoa from Mitochondria into the Cytosol
   3-hydroxyhexadecanoyl-CoA [mitochondria] ⇌ 3-hydroxyhexadecanoyl-CoA [cytosol]
   Genes: DBI
   Evidence: PMID 20511713, 11859412, 16908521, 8001684

349. Fatty Acid Omega Oxidation (C16->W-Ohc16), Endoplasmatic Reticulum, EC 1.14.14.-
   H+ + NADPH + O2 + palmitate → 16-hydroxyhexadecanoic acid + H2O + NADP+  (endoplasmic reticulum)
   Genes: CYP4F2 and CYP4F3
   Evidence: PMID 4703570, 9827430, 15060085

350. Transport of W-Hydroxypalmitic Acid by Diffusion
   16-hydroxyhexadecanoic acid [endoplasmic reticulum] ⇌ 16-hydroxyhexadecanoic acid [cytosol]
   Evidence: PMID 10331655, 11478366

351. Fatty Acid Omega Oxidation (W-Ohc16->C16Dc)
   16-hydroxyhexadecanoic acid + H2O + 2 NAD+ → 3 H+ + 2 NADH + Hexadecanediocacid  (cytosol)
   Genes: ALDH3A2 and ADH5
   Evidence: PMID 15060085, 4062873

352. Transport of Hexadecanedioc Acid by Diffusion
   Hexadecanediocacid [cytosol] ⇌ Hexadecanediocacid [endoplasmic reticulum]
   Evidence: PMID 10331655, 11478366

353. Fatty Acid Activation (C16Dc), Endoplasmatic Reticulum, EC 6.2.1.3
   ATP + CoA + Hexadecanediocacid → AMP + PPi + hexadecanedioyl-CoA  (endoplasmic reticulum)
   Genes: ACSL5
   Evidence: PMID 15060085, 4062873

354. Transport of Hexadecanedioyl Coa
   hexadecanedioyl-CoA [endoplasmic reticulum] ⇌ hexadecanedioyl-CoA [cytosol]
   Genes: DBI
   Evidence: PMID 20511713, 11859412, 16908521, 8001684

355. Transport of Hexadecanedioyl Coa
   hexadecanedioyl-CoA [endoplasmic reticulum] → hexadecanedioyl-CoA [peroxisome]
   Genes: DBI
   Evidence: PMID 20511713, 11859412, 16908521, 8001684

356. Fatty Acid Beta Oxidation (C16Dc->C14Dc), Peroxisomal
   CoA + FAD + H2O + NAD+ + hexadecanedioyl-CoA → acetyl-CoA + FADH2 + H+ + NADH + tetradecanedioyl-CoA  (peroxisome)
   Genes: ACAA1 and EHHADH and HSD17B4 and ACOX1
   Evidence: PMID 15060085, 9827430

357. Fatty Acid Beta Oxidation (C14Dc->C12Dc), Peroxisomal
   CoA + FAD + H2O + NAD+ + tetradecanedioyl-CoA → acetyl-CoA + FADH2 + H+ + NADH + dodecanedioyl-CoA  (peroxisome)
   Genes: ACAA1 and EHHADH and HSD17B4 and ACOX1
   Evidence: PMID 15060085, 9827430, 12651823

358. Thioesterification of dodecanedioyl-CoA for Release into Cytosol, EC 3.1.2.-
   H2O + dodecanedioyl-CoA → CoA + H+ + dodecanedioic acid  (peroxisome)
   Genes: ACOT8
   Evidence: PMID 15007068, 18538142, 16141203

359. Transport of dodecanedioic acid by Diffusion
   dodecanedioic acid [peroxisome] ⇌ dodecanedioic acid [cytosol]
   Genes: PXMP2
   Evidence: PMID 20086080, 16829065, 19801636, 10446294, 19352492
   Note: PXMP2 forms a non-selective pore in the peroxisomal membrane; Pxmp2-/- mice keep part of this permeability (PMID:19352492)

360. Activation of dodecanedioic acid
   ATP + CoA + dodecanedioic acid → AMP + PPi + dodecanedioyl-CoA  (cytosol)
   Evidence: PMID 16103133

361. Fatty Acid Beta Oxidation (C12Dc->C10Dc), Peroxisomal
   CoA + FAD + H2O + NAD+ + dodecanedioyl-CoA → acetyl-CoA + FADH2 + H+ + NADH + sebacoyl-CoA  (peroxisome)
   Genes: ACAA1 and EHHADH and HSD17B4 and ACOX1
   Evidence: PMID 15060085, 9827430, 20543534

362. Fatty Acid Beta Oxidation (C10Dc->C8Dc)
   CoA + FAD + H2O + NAD+ + sebacoyl-CoA → acetyl-CoA + FADH2 + H+ + NADH + suberyl-CoA  (peroxisome)
   Genes: ACAA1 and EHHADH and HSD17B4 and ACOX1
   Evidence: PMID 15060085, 9827430

363. Fatty Acid Beta Oxidation (C8Dc->C6Dc), Peroxisomal
   CoA + FAD + H2O + NAD+ + suberyl-CoA → acetyl-CoA + FADH2 + H+ + NADH + adipoyl-CoA  (peroxisome)
   Genes: ACAA1 and EHHADH and HSD17B4 and ACOX1
   Evidence: PMID 15060085, 9827430

364. Production of Adipoyl Carnitine, EC 2.3.1.137
   L-carnitine + adipoyl-CoA ⇌ CoA + Adipoyl Carnitine  (peroxisome)
   Genes: CROT
   Evidence: PMID 15060085, 18264800, 20560540

365. Thioesterification of adipoyl-CoA for Release into Cytosol, EC 3.1.2.-
   H2O + adipoyl-CoA → CoA + H+ + adipic acid  (peroxisome)
   Genes: ACOT8
   Evidence: PMID 15007068, 18538142, 16141203

366. Transport into Cytosol (Diffusion)
   adipic acid [peroxisome] ⇌ adipic acid [cytosol]
   Genes: PXMP2
   Evidence: PMID 20086080, 16829065, 19801636, 10446294, 19352492
   Note: PXMP2 forms a non-selective pore in the peroxisomal membrane; Pxmp2-/- mice keep part of this permeability (PMID:19352492)

367. Activation of adipic acid for Formation of Adipoyl Carnitine
   ATP + CoA + adipic acid → AMP + PPi + adipoyl-CoA  (cytosol)
   Evidence: PMID 16103133

368. Fatty Acid Beta Oxidation (C6Dc->C4Dc), Peroxisomal
   CoA + FAD + H2O + NAD+ + adipoyl-CoA → acetyl-CoA + FADH2 + H+ + NADH + succinyl-CoA  (peroxisome)
   Genes: (ACOX1 or ACOX3) and (EHHADH or HSD17B4) and (ACAA1 or SCP2)
   Evidence: PMID 15060085, 9827430

369. Production of Succinyl Carnitine, EC 2.3.1.137
   L-carnitine + succinyl-CoA ⇌ CoA + Succinyl Carnitine  (peroxisome)
   Genes: CROT
   Evidence: PMID 15060085, 18264800, 20560540

370. thioesterification of succinyl-CoA for release into cytosol, EC 3.1.2.-
   H2O + succinyl-CoA → CoA + H+ + succinate  (peroxisome)
   Genes: ACOT8 or ACOT4
   Evidence: PMID 15007068, 18538142, 16141203

371. Formation of 3-Hydroxy-Adipoyl Coa, EC 1.3.3.6, 4.2.1.17
   FAD + H2O + adipoyl-CoA → FADH2 + 3-hydroxy-adipoyl-CoA  (peroxisome)
   Genes: (EHHADH and ACOX1) or (ECH1 and ACOX1)
   Evidence: PMID 2739576
   Note: https://www.springer.com/gp/book/9789400957800

372. Formation of 3-Hydroxy-Adipate
   H2O + 3-hydroxy-adipoyl-CoA → CoA + H+ + 3-Hydroxy-Adipate  (peroxisome)
   Evidence: PMID 2739576
   Note: https://www.springer.com/gp/book/9789400957800

373. Thioesterification of suberyl-CoA for Release into Cytosol, EC 3.1.2.-
   H2O + suberyl-CoA → CoA + H+ + suberic acid  (peroxisome)
   Genes: ACOT8
   Evidence: PMID 15007068, 18538142, 16141203

374. Transport of suberic acid into Cytosol (Diffusion)
   suberic acid [peroxisome] ⇌ suberic acid [cytosol]
   Genes: PXMP2
   Evidence: PMID 20086080, 16829065, 19801636, 10446294, 19352492
   Note: PXMP2 forms a non-selective pore in the peroxisomal membrane; Pxmp2-/- mice keep part of this permeability (PMID:19352492)

375. Activation of suberic acid for Formation of Suberyl Carnitine
   ATP + CoA + suberic acid → AMP + PPi + suberyl-CoA  (cytosol)
   Evidence: PMID 16103133

376. Production of Suberyl Carnitine, EC 2.3.1.137
   L-carnitine + suberyl-CoA ⇌ CoA + Suberyl Carnitine  (peroxisome)
   Genes: CROT
   Evidence: PMID 15060085, 18264800, 20560540

377. Formation of 3-Hydoxy-Suberyl Coa, EC 1.3.3.6, 4.2.1.17
   FAD + H2O + suberyl-CoA → FADH2 + 3-hydoxy-suberyl-CoA  (peroxisome)
   Genes: (ACOX1 or ACOX3) and (EHHADH or HSD17B4)

378. Formation of 3-hydoxy-suberic acid
   H2O + 3-hydoxy-suberyl-CoA → CoA + H+ + 3-hydoxy-suberic acid  (peroxisome)

379. Production of Sebacoyl Carnitine, EC 2.3.1.137
   L-carnitine + sebacoyl-CoA ⇌ CoA + Sebacoyl Carnitine  (peroxisome)
   Genes: CROT
   Evidence: PMID 15060085, 18264800, 20560540

380. Thioesterification of Sebacoylcoa for Release into Cytosol, EC 3.1.2.-
   H2O + sebacoyl-CoA → CoA + H+ + sebacic acid  (peroxisome)
   Genes: ACOT8
   Evidence: PMID 15007068, 18538142, 16141203

381. Formation of 3-Hydroxy-Sebacoyl Coa, EC 1.3.3.6, 4.2.1.17
   FAD + H2O + sebacoyl-CoA → FADH2 + 3-hydroxy-sebacoyl-CoA  (peroxisome)
   Genes: (EHHADH and ACOX1) or (ECH1 and ACOX1)
   Evidence: PMID 8295400, 14708889, 1444166

382. Formation of 3-hydroxy-sebacic acid
   H2O + 3-hydroxy-sebacoyl-CoA → CoA + H+ + 3-hydroxy-sebacic acid  (peroxisome)
   Evidence: PMID 8295400, 14708889, 1444166

383. Production of Dodecanedioyl Carnitine, EC 2.3.1.137
   L-carnitine + dodecanedioyl-CoA ⇌ CoA + Dodecanedioyl Carnitine  (peroxisome)
   Genes: CROT
   Evidence: PMID 15060085, 18264800, 20560540

384. Fatty Acid Beta Oxidation (C17->C15), Mitochondrial
   CoA + FAD + H2O + heptadecanoyl-CoA + NAD+ → acetyl-CoA + FADH2 + H+ + NADH + pentadecanoyl-CoA  (mitochondria)
   Genes: ACADVL and HADHA and HADHB
   Evidence: PMID 18391478

385. Beta Oxidation of Long Chain Fatty Acid (Odd Chain), EC 1.3.8.7
   6 CoA + 6 FAD + 6 H2O + 6 NAD+ + pentadecanoyl-CoA → 6 acetyl-CoA + 6 FADH2 + 6 H+ + 6 NADH + propanoyl-CoA  (mitochondria)
   Genes: ACADM or ACADS
   Evidence: PMID 2565344

386. Fatty Acid Beta Oxidation (C15->C13), Mitochondrial
   CoA + FAD + H2O + NAD+ + pentadecanoyl-CoA → acetyl-CoA + FADH2 + H+ + NADH + tridecanoyl-CoA  (mitochondria)
   Genes: ACADVL and HADHA and HADHB
   Evidence: PMID 18391478

387. Fatty Acid Beta Oxidation (C13->C11), Mitochondrial
   CoA + FAD + H2O + NAD+ + tridecanoyl-CoA → acetyl-CoA + FADH2 + H+ + NADH + undecanoyl-CoA  (mitochondria)
   Genes: ACADVL and HADHA and HADHB
   Evidence: PMID 18391478

388. Fatty Acid Beta Oxidation (C11->C9), Mitochondrial
   CoA + FAD + H2O + NAD+ + undecanoyl-CoA → acetyl-CoA + FADH2 + H+ + NADH + nonanoyl-CoA  (mitochondria)
   Genes: ACADM and ECHS1 and HADH and ACAA2
   Evidence: PMID 18391478

389. Fatty Acid Beta Oxidation (C9->C7), Mitochondrial
   CoA + FAD + H2O + NAD+ + nonanoyl-CoA → acetyl-CoA + FADH2 + H+ + heptanoyl-CoA + NADH  (mitochondria)
   Genes: ACADM and ECHS1 and HADH and ACAA2
   Evidence: PMID 18391478

390. Fatty Acid Beta Oxidation (C7->C5), Mitochondrial
   CoA + FAD + H2O + heptanoyl-CoA + NAD+ → acetyl-CoA + FADH2 + H+ + NADH + pentanoyl-CoA  (mitochondria)
   Genes: ACADM and ECHS1 and HADH and ACAA2
   Evidence: PMID 18391478

391. Fatty Acid Beta Oxidation (C5->C3), Mitochondrial
   CoA + FAD + H2O + NAD+ + pentanoyl-CoA → acetyl-CoA + FADH2 + H+ + NADH + propanoyl-CoA  (mitochondria)
   Genes: ACADS and ECHS1 and HADH and ACAA2
   Evidence: PMID 10200137

392. Fatty Acid Beta Oxidation (C22:5->C22:6), Mitochondrial, EC 1.3.8.-
   (4Z,7Z,10Z,13Z,16Z)-docosapentaenoyl-CoA + FAD → FADH2 + 2,4,7,10,13,16-docosahexenoyl-CoA  (mitochondria)
   Genes: ACADVL
   Evidence: PMID 17374501

393. Fatty Acid Beta Oxidation (C22:6->C22:5), Mitochondrial, EC 1.3.1.124
   H+ + NADPH + 2,4,7,10,13,16-docosahexenoyl-CoA → NADP+ + 3,7,10,13,16-docosapentenoyl-CoA  (mitochondria)
   Genes: DECR1
   Evidence: PMID 7818482

394. Isomerization (C22:5), Mitochondrial, EC 5.3.3.8
   3,7,10,13,16-docosapentenoyl-CoA → (2E,7Z,10Z,13Z,16Z)-docosapentaenoyl-CoA  (mitochondria)
   Genes: ECI1
   Evidence: PMID 15351645

395. Fatty Acid Beta Oxidation (C22:5->C20:4), Mitochondrial
   (2E,7Z,10Z,13Z,16Z)-docosapentaenoyl-CoA + CoA + H2O + NAD+ → acetyl-CoA + arachidonoyl-CoA + H+ + NADH  (mitochondria)
   Genes: HADHA and HADHB
   Evidence: PMID 20195903, 20490924, 17143551

396. Fatty Acid Beta Oxidation (C22:6->C22:7), Mitochondrial, EC 1.3.8.-
   (4Z,7Z,10Z,13Z,16Z,19Z)-docosahexaenoyl-CoA + FAD → FADH2 + 2,4,7,10,13,16,19-docosaheptenoyl-CoA  (mitochondria)
   Genes: ACADVL
   Evidence: PMID 17374501

397. Fatty Acid Beta Oxidation (C22:7->C22:6), Mitochondrial, EC 1.3.1.124
   H+ + NADPH + 2,4,7,10,13,16,19-docosaheptenoyl-CoA → NADP+ + 3,7,10,13,16,19-docosahexenoyl-CoA  (mitochondria)
   Genes: DECR1
   Evidence: PMID 7818482

398. Isomerization (C22:6), Mitochondrial, EC 5.3.3.8
   3,7,10,13,16,19-docosahexenoyl-CoA → 2,7,10,13,16,19-docosahexenoyl-CoA  (mitochondria)
   Genes: ECI1
   Evidence: PMID 15351645

399. Fatty Acid Beta Oxidation (C22:6->C20:5), Mitochondrial
   CoA + H2O + NAD+ + 2,7,10,13,16,19-docosahexenoyl-CoA → (5Z,8Z,11Z,14Z,17Z)-eicosapentaenoyl-CoA + acetyl-CoA + H+ + NADH  (mitochondria)
   Genes: ACADVL and HADHA and HADHB
   Evidence: PMID 20195903, 20490924, 17143551

400. Fatty Acid Beta Oxidation (C24:1->C22:1), Peroxisomal
   (15Z)-tetracosenoyl-CoA + CoA + FAD + H2O + NAD+ → acetyl-CoA + FADH2 + H+ + NADH + 13-docosenoyl-CoA  (peroxisome)
   Genes: ACAA1 and EHHADH and HSD17B4 and ACOX1
   Evidence: PMID 20626744

401. Fatty Acid Beta Oxidation (C22:1->C20:1), Peroxisomal
   CoA + FAD + H2O + NAD+ + 13-docosenoyl-CoA → acetyl-CoA + FADH2 + H+ + NADH + 11-eicosenoyl-CoA  (peroxisome)
   Genes: ACAA1 and EHHADH and HSD17B4 and ACOX1
   Evidence: PMID 20626744

402. Fatty Acid Beta Xoidation (C20:1->C18:1), Peroxisomal
   CoA + FAD + H2O + NAD+ + 11-eicosenoyl-CoA → acetyl-CoA + FADH2 + H+ + NADH + 9-octadecenoyl-CoA  (peroxisome)
   Genes: ACAA1 and EHHADH and HSD17B4 and ACOX1
   Evidence: PMID 20626744, 3821403

403. Fatty Acid Beta Xoidation (C18:1->C16:1), Peroxisomal
   CoA + FAD + H2O + NAD+ + 9-octadecenoyl-CoA → 7-hexadecenoyl-CoA + acetyl-CoA + FADH2 + H+ + NADH  (peroxisome)
   Genes: ACAA1 and EHHADH and HSD17B4 and ACOX1
   Evidence: PMID 10709653, 11296696, 11330072, 16766224, 3821403

404. Fatty Acid Beta Xoidation (C16:1->C14:1), Peroxisomal
   7-hexadecenoyl-CoA + CoA + FAD + H2O + NAD+ → 5-tetradecenoyl-CoA + acetyl-CoA + FADH2 + H+ + NADH  (peroxisome)
   Genes: ACAA1 and EHHADH and HSD17B4 and ACOX1
   Evidence: PMID 10709653, 11296696, 11330072, 16766224

405. Fatty Acid Beta Xoidation (C14:1->C12:1), Peroxisomal
   5-tetradecenoyl-CoA + CoA + FAD + H2O + NAD+ → (3Z)-dodecenoyl-CoA + acetyl-CoA + FADH2 + H+ + NADH  (peroxisome)
   Genes: ACAA1 and EHHADH and HSD17B4 and ACOX1
   Evidence: PMID 10709653, 11296696, 11330072, 16766224

406. Fatty Acid Beta Oxidation (C5->C5Oh), Mitochondrial, EC 4.2.1.-
   3-methylcrotonyl-CoA + H2O → 3-hydroxyisovaleryl-CoA  (mitochondria)
   Genes: AUH
   Evidence: PMID 8582058

407. Transport of 3-Hydroxyisovalerylcoa from Mitochondria into the Cytosol
   3-hydroxyisovaleryl-CoA [mitochondria] ⇌ 3-hydroxyisovaleryl-CoA [cytosol]
   Genes: DBI
   Evidence: PMID 20511713, 11859412, 16908521, 8001684

408. Fatty Acid Beta Oxidation (C9Br->C7Br), Mitochondrial
   CoA + FAD + H2O + NAD+ + 4,8-dimethylnonanoyl-CoA → acetyl-CoA + FADH2 + H+ + NADH + 2,6-dimethylheptanoyl-CoA  (mitochondria)
   Genes: ACADM
   Evidence: PMID 9469587, 9714723, 11591435

409. Fatty Acid Beta Oxidation Trans (C18:2->C16:2), Mitochondrial
   (6Z,9Z)-octadecadienoyl-CoA + CoA + FAD + H2O + NAD+ → acetyl-CoA + FADH2 + H+ + NADH + trans7,10-hexadecadienoyl-CoA  (mitochondria)
   Genes: ACADVL and HADHA and HADHB
   Evidence: PMID 20195903, 20490924, 17143551

410. Fatty Acid Beta Oxidation (C16:2->C16:2Oh), Mitochondrial
   FAD + H2O + trans7,10-hexadecadienoyl-CoA → FADH2 + 3-hydroxy trans7,10-hexadecadienoyl-CoA  (mitochondria)
   Genes: ACADVL and HADHA
   Evidence: PMID 21281499

411. diazepam binding inhibitor, acyl-CoA binding protein
   3-hydroxy trans7,10-hexadecadienoyl-CoA [mitochondria] ⇌ 3-hydroxy trans7,10-hexadecadienoyl-CoA [cytosol]
   Genes: DBI
   Evidence: PMID 20511713, 11859412, 16908521, 8001684

412. Fatty Acid Beta Oxidation Trans (C16:2->C14:2), Mitochondrial
   CoA + FAD + H2O + NAD+ + trans7,10-hexadecadienoyl-CoA → acetyl-CoA + FADH2 + H+ + NADH + trans5,8tetradecadienoyl-CoA  (mitochondria)
   Genes: ACADVL and HADHA and HADHB
   Evidence: PMID 20195903, 20490924, 17143551

413. Fatty Acid Beta Oxidation (C14:2->C14:2Oh), Mitochondrial
   FAD + H2O + trans5,8tetradecadienoyl-CoA → FADH2 + 3-hydroxy trans5,8tetradecadienoyl-CoA  (mitochondria)
   Genes: ACADVL and HADHA
   Evidence: PMID 21281499

414. diazepam binding inhibitor, acyl-CoA binding protein
   3-hydroxy trans5,8tetradecadienoyl-CoA [mitochondria] ⇌ 3-hydroxy trans5,8tetradecadienoyl-CoA [cytosol]
   Genes: DBI
   Evidence: PMID 20511713, 11859412, 16908521, 8001684

415. Fatty Acid Beta Oxidation Trans (C14:2->C12:2), Mitochondrial
   CoA + FAD + H2O + NAD+ + trans5,8tetradecadienoyl-CoA → acetyl-CoA + FADH2 + H+ + NADH + trans3,6dodecadienoyl-CoA  (mitochondria)
   Genes: ACADVL and HADHA and HADHB
   Evidence: PMID 20195903, 20490924, 17143551

416. Isomerization Trans (C12:2), Mitochondrial, EC 5.3.3.8
   trans3,6dodecadienoyl-CoA → trans2,6dodecadienoyl-CoA  (mitochondria)
   Genes: ECI1
   Evidence: PMID 15351645

417. Fatty Acid Beta Oxidation Trans (C12:2->C10:1), Mitochondrial
   CoA + H2O + NAD+ + trans2,6dodecadienoyl-CoA → acetyl-CoA + H+ + NADH + trans4decenoyl-CoA  (mitochondria)
   Genes: ECHS1 and HADH and ACAA2
   Evidence: PMID 20195903, 20490924, 17143551

418. Fatty Acid Beta Oxidation Trans (C10:1->C10:2), Mitochondrial, EC 1.3.8.7
   FAD + trans4decenoyl-CoA → FADH2 + cis2trans4decadienoyl-CoA  (mitochondria)
   Genes: ACADM
   Evidence: PMID 15337167

419. Fatty Acid Beta Oxidation Trans (C10:2->C10:1), Mitochondrial, EC 1.3.1.124
   H+ + NADPH + cis2trans4decadienoyl-CoA → NADP+ + trans-3-decenoyl-CoA  (mitochondria)
   Genes: DECR1
   Evidence: PMID 7818482

420. Hydrolysis of Trans7, 10-Hexadecadienoylcoa to 7Z, 10Z-Hexadecadienoic Acid, EC 3.1.2.2
   H2O + trans7,10-hexadecadienoyl-CoA → CoA + H+ + 7Z,10Z-hexadecadienoic acid  (mitochondria)
   Genes: ACOT7 or ACOT8 or ACOT13 or ACOT2
   Evidence: PMID 11755680

421. transport of glutaryl-CoA from mitochondria into cytosol
   glutaryl-CoA [mitochondria] ⇌ glutaryl-CoA [cytosol]
   Genes: DBI
   Evidence: PMID 20511713, 11859412, 16908521, 8001684

422. transport of (S)-3-hydroxydecanoyl-CoA from mitochondria into the cytosol
   (S)-hydroxydecanoyl-CoA [mitochondria] ⇌ (S)-hydroxydecanoyl-CoA [cytosol]
   Genes: DBI
   Evidence: PMID 20511713, 11859412, 16908521, 8001684

423. transport of isovaleryl-CoA from mitochondria into cytosol
   isovaleryl-CoA [mitochondria] → isovaleryl-CoA [cytosol]
   Genes: DBI
   Evidence: PMID 20511713, 11859412, 16908521, 8001684

424. Uptake of Vaccenic Acid
   ATP [cytosol] + cis-vaccenic acid [extracellular] + CoA [cytosol] → AMP [cytosol] + PPi [cytosol] + 11-octadecenoyl-CoA [cytosol]
   Genes: SLC27A5 or SLC27A6 or SLC27A1 or SLC27A2 or SLC27A3 or SLC27A4
   Evidence: PMID 16868315, 17901542, 16357361, 17495600

425. Activation of Succinate
   ATP + CoA + succinate → AMP + PPi + succinyl-CoA  (cytosol)
   Evidence: PMID 16103133

426. Hydrolysis of tetradecadienoyl-CoA to Cis-5, 8-Tetradecadienoic Acid, EC 3.1.2.2
   H2O + tetradecadienoyl-CoA → CoA + H+ + cia-5,8, tetradecadienoic acid  (cytosol)

427. hydrolysis of fatty acyl-CoA (14:1), EC 3.1.2.2
   H2O + tetradecenoyl-CoA (N-C14:1) → (9E)-tetradecenoic acid + CoA + H+  (cytosol)
   Genes: ACOT1

428. Hexanoyl-CoA hydrolase, EC 3.1.2.2
   H2O + hexanoyl-CoA → CoA + H+ + hexanoic acid  (cytosol)
   Genes: ACOT12
   Evidence: PMID 8371066
   Note: https://www.springer.com/gp/book/9789400957800

429. Formation of 5-Hydroxy-Hexanoate
   H+ + hexanoic acid + NADPH + O2 → H2O + NADP+ + 5-hydroxyhexanoic acid  (cytosol)
   Evidence: PMID 8371066
   Note: https://www.springer.com/gp/book/9789400957800

430. Formation of 7-Hydroxy-Octanoate
   H+ + NADPH + O2 + octanoic acid → H2O + NADP+ + 7-Hydroxy-Octanoate  (cytosol)
   Evidence: PMID 8799296, 2094705

431. Formation of Ethylmalonyl Coa
   butyryl-CoA + CO2 → H+ + ethylmalonyl-CoA  (cytosol)
   Evidence: PMID 500826, 8283379, 22133302, 8725270

432. Formation of ethylmalonic acid
   H2O + ethylmalonyl-CoA → CoA + H+ + ethylmalonic acid  (cytosol)
   Evidence: PMID 500826, 8283379, 22133302, 8725270

433. Formation of Methyl-Succinyl Coa, EC 1.1.1.27
   ethylmalonyl-CoA → methyl-succinyl-CoA  (cytosol)
   Evidence: PMID 8799296, 2094705

434. Formation of Methyl-Succinate
   H2O + methyl-succinyl-CoA → CoA + H+ + Methyl-Succinate  (cytosol)
   Evidence: PMID 8799296, 2094705

435. Dehydrogenation of Heptadecanoyl Coa, EC 1.3.8.8
   FAD + heptadecanoyl-CoA → FADH2 + trans-delta-2-heptadecanoyl-CoA  (mitochondria)
   Genes: ACADL
   Note: Harpers illustrated Biochemistry (2009) 28th edition ISBN:9781282335806

436. Hydrolysis of Heptadecenoyl Coa, EC 3.1.2.2
   H2O + trans-delta-2-heptadecanoyl-CoA → CoA + H+ + trans-delta-2-heptadecanoic acid  (mitochondria)
   Genes: ACOT7 or ACOT8 or ACOT13 or ACOT2
   Evidence: PMID 11755680

437. acyl-CoA thioesterase (trans,cis,cis-2,11,14...), EC 3.1.2.2
   H2O + trans,cis,cis-2,11,14-eicosatrienoyl-CoA → CoA + H+ + trans,cis,cis-2,11,14-eicosatrienoic acid  (cytosol)
   Genes: ACOT7 or ACOT13 or ACOT11 or ACOT1
   Evidence: PMID 11755680